Aliivibrio_salmonicida_A_A25_bc69_testmultiplegenomes (TheMEMOLab/SalmonMicrobialGenomeAtlas_SMGA): Reactions with no subsystem (part 2 of 3)
Organism: Aliivibrio salmonicida
305 reactions and 259 genes.

- H+ + L-Glutamate + L-3-Cyanoalanine -> H2O + CO2 + Gamma-Glutamyl-3-aminopropiononitrile in the cytosol. gamma glutamyltranspeptidase family protein (EC 2.3.2.2), encoded by Aliivibrio_salmonicida_A_A25_bc69__testmultiplegenomes.RAST.CDS.3679.
- H2O + alaglu <-> L-Glutamate + L-Alanine in the cytosol. methionyl aminopeptidase, encoded by Aliivibrio_salmonicida_A_A25_bc69__testmultiplegenomes.RAST.CDS.2263 or Aliivibrio_salmonicida_A_A25_bc69__testmultiplegenomes.RAST.CDS.4075 or Aliivibrio_salmonicida_A_A25_bc69__testmultiplegenomes.RAST.CDS.1465 or Aliivibrio_salmonicida_A_A25_bc69__testmultiplegenomes.RAST.CDS.399 or Aliivibrio_salmonicida_A_A25_bc69__testmultiplegenomes.RAST.CDS.615.
- H2O + alaasp <-> L-Alanine + L-Aspartate in the cytosol. RXN0 6975c (EC 3.4.13.18), encoded by Aliivibrio_salmonicida_A_A25_bc69__testmultiplegenomes.RAST.CDS.2263 or Aliivibrio_salmonicida_A_A25_bc69__testmultiplegenomes.RAST.CDS.4075 or Aliivibrio_salmonicida_A_A25_bc69__testmultiplegenomes.RAST.CDS.1465 or Aliivibrio_salmonicida_A_A25_bc69__testmultiplegenomes.RAST.CDS.399 or Aliivibrio_salmonicida_A_A25_bc69__testmultiplegenomes.RAST.CDS.615.
- H2O + H+ + metala <-> L-Methionine + L-Alanine in the cytosol. methionyl aminopeptidase, encoded by Aliivibrio_salmonicida_A_A25_bc69__testmultiplegenomes.RAST.CDS.2263 or Aliivibrio_salmonicida_A_A25_bc69__testmultiplegenomes.RAST.CDS.4075 or Aliivibrio_salmonicida_A_A25_bc69__testmultiplegenomes.RAST.CDS.1465 or Aliivibrio_salmonicida_A_A25_bc69__testmultiplegenomes.RAST.CDS.399 or Aliivibrio_salmonicida_A_A25_bc69__testmultiplegenomes.RAST.CDS.615.
- H2O + alagln <-> L-Glutamine + L-Alanine in the cytosol. RXN0 6976c (EC 3.4.13.18), encoded by Aliivibrio_salmonicida_A_A25_bc69__testmultiplegenomes.RAST.CDS.2263 or Aliivibrio_salmonicida_A_A25_bc69__testmultiplegenomes.RAST.CDS.4075 or Aliivibrio_salmonicida_A_A25_bc69__testmultiplegenomes.RAST.CDS.1465 or Aliivibrio_salmonicida_A_A25_bc69__testmultiplegenomes.RAST.CDS.399 or Aliivibrio_salmonicida_A_A25_bc69__testmultiplegenomes.RAST.CDS.615.
- H2O + L-alanylglycine <-> L-Alanine + Glycine in the cytosol. RXN0 6977c (EC 3.4.13.18), encoded by Aliivibrio_salmonicida_A_A25_bc69__testmultiplegenomes.RAST.CDS.2263 or Aliivibrio_salmonicida_A_A25_bc69__testmultiplegenomes.RAST.CDS.4075 or Aliivibrio_salmonicida_A_A25_bc69__testmultiplegenomes.RAST.CDS.1465 or Aliivibrio_salmonicida_A_A25_bc69__testmultiplegenomes.RAST.CDS.399 or Aliivibrio_salmonicida_A_A25_bc69__testmultiplegenomes.RAST.CDS.615.
- H2O + L alaninylhistidine <-> L-Alanine + L-Histidine in the cytosol. RXN0 6978c (EC 3.4.13.18), encoded by Aliivibrio_salmonicida_A_A25_bc69__testmultiplegenomes.RAST.CDS.2263 or Aliivibrio_salmonicida_A_A25_bc69__testmultiplegenomes.RAST.CDS.4075 or Aliivibrio_salmonicida_A_A25_bc69__testmultiplegenomes.RAST.CDS.1465 or Aliivibrio_salmonicida_A_A25_bc69__testmultiplegenomes.RAST.CDS.399 or Aliivibrio_salmonicida_A_A25_bc69__testmultiplegenomes.RAST.CDS.615.
- H2O + L alaninylthreonine <-> L-Alanine + L-Threonine in the cytosol. methionyl aminopeptidase, encoded by Aliivibrio_salmonicida_A_A25_bc69__testmultiplegenomes.RAST.CDS.2263 or Aliivibrio_salmonicida_A_A25_bc69__testmultiplegenomes.RAST.CDS.4075 or Aliivibrio_salmonicida_A_A25_bc69__testmultiplegenomes.RAST.CDS.1465 or Aliivibrio_salmonicida_A_A25_bc69__testmultiplegenomes.RAST.CDS.399 or Aliivibrio_salmonicida_A_A25_bc69__testmultiplegenomes.RAST.CDS.615.
- H2O + L Glycinylmethionine <-> L-Methionine + Glycine in the cytosol. RXN0 6974c (EC 3.4.13.18), encoded by Aliivibrio_salmonicida_A_A25_bc69__testmultiplegenomes.RAST.CDS.2263 or Aliivibrio_salmonicida_A_A25_bc69__testmultiplegenomes.RAST.CDS.4075 or Aliivibrio_salmonicida_A_A25_bc69__testmultiplegenomes.RAST.CDS.1465 or Aliivibrio_salmonicida_A_A25_bc69__testmultiplegenomes.RAST.CDS.399 or Aliivibrio_salmonicida_A_A25_bc69__testmultiplegenomes.RAST.CDS.615.
- H2O + glyasp <-> L-Aspartate + Glycine in the cytosol. RXN0 6987c (EC 3.4.13.18), encoded by Aliivibrio_salmonicida_A_A25_bc69__testmultiplegenomes.RAST.CDS.2263 or Aliivibrio_salmonicida_A_A25_bc69__testmultiplegenomes.RAST.CDS.4075 or Aliivibrio_salmonicida_A_A25_bc69__testmultiplegenomes.RAST.CDS.1465 or Aliivibrio_salmonicida_A_A25_bc69__testmultiplegenomes.RAST.CDS.399 or Aliivibrio_salmonicida_A_A25_bc69__testmultiplegenomes.RAST.CDS.615.
- H2O + glyasn <-> Glycine + L-Asparagine in the cytosol. methionyl aminopeptidase, encoded by Aliivibrio_salmonicida_A_A25_bc69__testmultiplegenomes.RAST.CDS.2263 or Aliivibrio_salmonicida_A_A25_bc69__testmultiplegenomes.RAST.CDS.4075 or Aliivibrio_salmonicida_A_A25_bc69__testmultiplegenomes.RAST.CDS.1465 or Aliivibrio_salmonicida_A_A25_bc69__testmultiplegenomes.RAST.CDS.399 or Aliivibrio_salmonicida_A_A25_bc69__testmultiplegenomes.RAST.CDS.615.
- H2O + L glycinylglutamine <-> L-Glutamine + Glycine in the cytosol. RXN0 6983c (EC 3.4.13.18), encoded by Aliivibrio_salmonicida_A_A25_bc69__testmultiplegenomes.RAST.CDS.2263 or Aliivibrio_salmonicida_A_A25_bc69__testmultiplegenomes.RAST.CDS.4075 or Aliivibrio_salmonicida_A_A25_bc69__testmultiplegenomes.RAST.CDS.1465 or Aliivibrio_salmonicida_A_A25_bc69__testmultiplegenomes.RAST.CDS.399 or Aliivibrio_salmonicida_A_A25_bc69__testmultiplegenomes.RAST.CDS.615.
- H2O + Glycylleucine <-> Glycine + L-Leucine in the cytosol. Gly Leu aminopeptidase (EC 3.4.11.2), encoded by Aliivibrio_salmonicida_A_A25_bc69__testmultiplegenomes.RAST.CDS.2263 or Aliivibrio_salmonicida_A_A25_bc69__testmultiplegenomes.RAST.CDS.4075 or Aliivibrio_salmonicida_A_A25_bc69__testmultiplegenomes.RAST.CDS.1465 or Aliivibrio_salmonicida_A_A25_bc69__testmultiplegenomes.RAST.CDS.399 or Aliivibrio_salmonicida_A_A25_bc69__testmultiplegenomes.RAST.CDS.615.
- H2O + Glycylphenylalanine <-> Glycine + L-Phenylalanine in the cytosol. Gly Phe aminopeptidase (EC 3.4.11.2), encoded by Aliivibrio_salmonicida_A_A25_bc69__testmultiplegenomes.RAST.CDS.2263 or Aliivibrio_salmonicida_A_A25_bc69__testmultiplegenomes.RAST.CDS.4075 or Aliivibrio_salmonicida_A_A25_bc69__testmultiplegenomes.RAST.CDS.1465 or Aliivibrio_salmonicida_A_A25_bc69__testmultiplegenomes.RAST.CDS.399 or Aliivibrio_salmonicida_A_A25_bc69__testmultiplegenomes.RAST.CDS.615.
- H2O + glytyr <-> Glycine + L-Tyrosine in the cytosol. Gly Try aminopeptidase (EC 3.4.11.2), encoded by Aliivibrio_salmonicida_A_A25_bc69__testmultiplegenomes.RAST.CDS.2263 or Aliivibrio_salmonicida_A_A25_bc69__testmultiplegenomes.RAST.CDS.4075 or Aliivibrio_salmonicida_A_A25_bc69__testmultiplegenomes.RAST.CDS.1465 or Aliivibrio_salmonicida_A_A25_bc69__testmultiplegenomes.RAST.CDS.399 or Aliivibrio_salmonicida_A_A25_bc69__testmultiplegenomes.RAST.CDS.615.
- H2O + L-Methionine + Oxidized thioredoxin <-> Reduced thioredoxin + L-methionine-R-sulfoxide in the cytosol. L methionine thioredoxin disulfide S oxidoreductase L methionine R S oxide forming (EC 1.8.4.14), encoded by Aliivibrio_salmonicida_A_A25_bc69__testmultiplegenomes.RAST.CDS.1469.
- Adenosine 5'-phosphosulfate + Reduced thioredoxin -> H+ + AMP + Sulfite + Oxidized thioredoxin in the cytosol. AMP sulfite thioredoxin disulfide oxidoreductaseadenosine 5 phosphosulfate forming (EC 1.8.4.10), encoded by Aliivibrio_salmonicida_A_A25_bc69__testmultiplegenomes.RAST.CDS.280.
- H2O + Oxidized thioredoxin + peptmet_L <-> Reduced thioredoxin + peptmetox_L in the cytosol. peptide methionine thioredoxin disulfide S oxidoreductase (EC 1.8.4.12), encoded by Aliivibrio_salmonicida_A_A25_bc69__testmultiplegenomes.RAST.CDS.1906 or Aliivibrio_salmonicida_A_A25_bc69__testmultiplegenomes.RAST.CDS.3779.
- O-Acetyl-L-serine + Thiosulfate + Reduced thioredoxin -> H+ + Acetate + Sulfite + L-Cysteine + Oxidized thioredoxin in the cytosol. O3 acetyl L serine thiosulfate 2 amino 2 carboxyethyltransferase reducing L cysteine forming (EC 2.5.1.47, 2.5.1.49), encoded by Aliivibrio_salmonicida_A_A25_bc69__testmultiplegenomes.RAST.CDS.2193.
- Reduced thioredoxin + L-Methionine Sulfoxide <-> H2O + L-Methionine + Oxidized thioredoxin in the cytosol. L methionine S oxide reductase (EC 1.8.4.5), encoded by Aliivibrio_salmonicida_A_A25_bc69__testmultiplegenomes.RAST.CDS.3523.
- Hydrogen peroxide + Reduced thioredoxin -> 2 H2O + Oxidized thioredoxin in the cytosol. hydrogen peroxide reductase thioredoxin (EC 1.11.1.-), encoded by Aliivibrio_salmonicida_A_A25_bc69__testmultiplegenomes.RAST.CDS.2220.
- 3 Fumarate + Protoporphyrinogen IX <-> Protoporphyrin + 3 Succinate in the cytosol. protoporphyrinogen oxidase anaerobic (EC 1.3.3.4), encoded by Aliivibrio_salmonicida_A_A25_bc69__testmultiplegenomes.RAST.CDS.19.
- H2O + Glycerophosphoserine <-> H+ + L-Serine + Glycerol 3-phosphate in the cytosol. Glycerophosphodiester phosphodiesterase Glycerophosphoserine (EC 3.1.4.46), encoded by Aliivibrio_salmonicida_A_A25_bc69__testmultiplegenomes.RAST.CDS.3468.
- H2O + 1-tetradecanoyl-sn-glycerol 3-phosphate <-> H+ + Glycerol 3-phosphate + Tetradecanoate (n-C14:0) in the cytosol. Lysophospholipase L1 2 acylglycerophosphotidate n C14 0 periplasm (EC 3.1.1.5), encoded by (Aliivibrio_salmonicida_A_A25_bc69__testmultiplegenomes.RAST.CDS.3784 or Aliivibrio_salmonicida_A_A25_bc69__testmultiplegenomes.RAST.CDS.3757) or (Aliivibrio_salmonicida_A_A25_bc69__testmultiplegenomes.RAST.CDS.1714 or Aliivibrio_salmonicida_A_A25_bc69__testmultiplegenomes.RAST.CDS.2755).
- H2O + 2-tetradecanoyl-sn-glycerol 3-phosphate <-> 2 H+ + Glycerol 3-phosphate + Tetradecanoate (n-C14:0) in the cytosol. Lysophospholipase L2 2 acylglycerophosphotidate n C14 0 (EC 3.1.1.5), encoded by (Aliivibrio_salmonicida_A_A25_bc69__testmultiplegenomes.RAST.CDS.3757 or Aliivibrio_salmonicida_A_A25_bc69__testmultiplegenomes.RAST.CDS.3784) or (Aliivibrio_salmonicida_A_A25_bc69__testmultiplegenomes.RAST.CDS.1714 or Aliivibrio_salmonicida_A_A25_bc69__testmultiplegenomes.RAST.CDS.2755).
- H2O + 2-hexadecanoyl-sn-glycerol 3-phosphate <-> 2 H+ + Glycerol 3-phosphate + Hexadecanoate (n-C16:0) in the cytosol. Lysophospholipase L2 2 acylglycerophosphotidate n C16 0 (EC 3.1.1.5), encoded by (Aliivibrio_salmonicida_A_A25_bc69__testmultiplegenomes.RAST.CDS.3757 or Aliivibrio_salmonicida_A_A25_bc69__testmultiplegenomes.RAST.CDS.3784) or (Aliivibrio_salmonicida_A_A25_bc69__testmultiplegenomes.RAST.CDS.1714 or Aliivibrio_salmonicida_A_A25_bc69__testmultiplegenomes.RAST.CDS.2755).
- H2O + 2-hexadec-9-enoyl-sn-glycerol 3-phosphate <-> 2 H+ + Glycerol 3-phosphate + Hexadecenoate (n-C16:1) in the cytosol. Lysophospholipase L2 2 acylglycerophosphotidate n C16 1 (EC 3.1.1.5), encoded by (Aliivibrio_salmonicida_A_A25_bc69__testmultiplegenomes.RAST.CDS.3757 or Aliivibrio_salmonicida_A_A25_bc69__testmultiplegenomes.RAST.CDS.3784) or (Aliivibrio_salmonicida_A_A25_bc69__testmultiplegenomes.RAST.CDS.1714 or Aliivibrio_salmonicida_A_A25_bc69__testmultiplegenomes.RAST.CDS.2755).
- H2O + 2-octadecanoyl-sn-glycerol 3-phosphate <-> 2 H+ + Glycerol 3-phosphate + Octadecanoate (n-C18:0) in the cytosol. Lysophospholipase L2 2 acylglycerophosphotidate n C18 0 (EC 3.1.1.5), encoded by (Aliivibrio_salmonicida_A_A25_bc69__testmultiplegenomes.RAST.CDS.3757 or Aliivibrio_salmonicida_A_A25_bc69__testmultiplegenomes.RAST.CDS.3784) or (Aliivibrio_salmonicida_A_A25_bc69__testmultiplegenomes.RAST.CDS.2755 or Aliivibrio_salmonicida_A_A25_bc69__testmultiplegenomes.RAST.CDS.1714).
- H2O + 2-octadec-11-enoyl-sn-glycerol 3-phosphate <-> 2 H+ + Glycerol 3-phosphate + Octadecenoate (n-C18:1) in the cytosol. Lysophospholipase L2 2 acylglycerophosphotidate n C18 1 (EC 3.1.1.5), encoded by (Aliivibrio_salmonicida_A_A25_bc69__testmultiplegenomes.RAST.CDS.3784 or Aliivibrio_salmonicida_A_A25_bc69__testmultiplegenomes.RAST.CDS.3757) or (Aliivibrio_salmonicida_A_A25_bc69__testmultiplegenomes.RAST.CDS.2755 or Aliivibrio_salmonicida_A_A25_bc69__testmultiplegenomes.RAST.CDS.1714).
- Glycerol 3-phosphate + CDP-1,2-didodecanoylglycerol <-> CMP + Phosphatidylglycerophosphate (didodecanoyl, n-C12:0) in the cytosol. Phosphatidylglycerol synthase n C12 0 (EC 2.7.8.5), encoded by Aliivibrio_salmonicida_A_A25_bc69__testmultiplegenomes.RAST.CDS.950.
- H2O + Phosphatidylglycerophosphate (didodecanoyl, n-C12:0) -> H+ + Phosphate + Phosphatidylglycerol (didodecanoyl, n-C12:0) in the cytosol. phosphatidylglycerol phosphate phosphatase periplasm n C14 0 (EC 3.1.3.27), encoded by Aliivibrio_salmonicida_A_A25_bc69__testmultiplegenomes.RAST.CDS.717 or Aliivibrio_salmonicida_A_A25_bc69__testmultiplegenomes.RAST.CDS.1057.
- Glycerol 3-phosphate + CDP-1,2-ditetradecanoylglycerol <-> CMP + Phosphatidylglycerophosphate (ditetradecanoyl, n-C14:0) in the cytosol. Phosphatidylglycerol synthase n C14 0 (EC 2.7.8.5), encoded by Aliivibrio_salmonicida_A_A25_bc69__testmultiplegenomes.RAST.CDS.950.
- H2O + Phosphatidylglycerophosphate (ditetradecanoyl, n-C14:0) -> H+ + Phosphate + Phosphatidylglycerol (ditetradecanoyl, n-C14:0) in the cytosol. phosphatidylglycerol phosphate phosphatase periplasm n C14 0 (EC 3.1.3.27), encoded by Aliivibrio_salmonicida_A_A25_bc69__testmultiplegenomes.RAST.CDS.717 or Aliivibrio_salmonicida_A_A25_bc69__testmultiplegenomes.RAST.CDS.1057.
- Glycerol 3-phosphate + CDP-1,2-ditetradec-7-enoylglycerol <-> CMP + Phosphatidylglycerophosphate (ditetradec-7-enoyl, n-C14:1) in the cytosol. Phosphatidylglycerol synthase n C14 1 (EC 2.7.8.5), encoded by Aliivibrio_salmonicida_A_A25_bc69__testmultiplegenomes.RAST.CDS.950.
- H2O + Phosphatidylglycerophosphate (ditetradec-7-enoyl, n-C14:1) -> H+ + Phosphate + Phosphatidylglycerol (ditetradec-7-enoyl, n-C14:1) in the cytosol. phosphatidylglycerol phosphate phosphatase periplasm n C14 1 (EC 3.1.3.27), encoded by Aliivibrio_salmonicida_A_A25_bc69__testmultiplegenomes.RAST.CDS.717 or Aliivibrio_salmonicida_A_A25_bc69__testmultiplegenomes.RAST.CDS.1057.
- Glycerol 3-phosphate + CDP-1,2-dihexadecanoylglycerol <-> CMP + Phosphatidylglycerophosphate (dihexadecanoyl, n-C16:0) in the cytosol. Phosphatidylglycerol synthase n C16 0 (EC 2.7.8.5), encoded by Aliivibrio_salmonicida_A_A25_bc69__testmultiplegenomes.RAST.CDS.950.
- H2O + Phosphatidylglycerophosphate (dihexadecanoyl, n-C16:0) -> H+ + Phosphate + Phosphatidylglycerol (dihexadecanoyl, n-C16:0) in the cytosol. phosphatidylglycerol phosphate phosphatase periplasm n C16 0 (EC 3.1.3.27), encoded by Aliivibrio_salmonicida_A_A25_bc69__testmultiplegenomes.RAST.CDS.717 or Aliivibrio_salmonicida_A_A25_bc69__testmultiplegenomes.RAST.CDS.1057.
- alipp + Phosphatidylglycerol (dihexadecanoyl, n-C16:0) <-> H+ + lipp + 2-Acyl-sn-glycero-3-phosphoglycerol (n-C16:0) in the cytosol. apolipoprotein N acyltransferase phosphatidylglycerol periplasm, encoded by Aliivibrio_salmonicida_A_A25_bc69__testmultiplegenomes.RAST.CDS.769.
- H2O + 2-Acyl-sn-glycero-3-phosphoglycerol (n-C16:0) <-> H+ + Hexadecanoate (n-C16:0) + Glycerophosphoglycerol in the cytosol. Lysophospholipase L2 2 acylglycerophosphoglycerol n C16 0 (EC 3.1.1.5), encoded by (Aliivibrio_salmonicida_A_A25_bc69__testmultiplegenomes.RAST.CDS.3784 or Aliivibrio_salmonicida_A_A25_bc69__testmultiplegenomes.RAST.CDS.3757) or (Aliivibrio_salmonicida_A_A25_bc69__testmultiplegenomes.RAST.CDS.2755 or Aliivibrio_salmonicida_A_A25_bc69__testmultiplegenomes.RAST.CDS.1714).
- H2O + 1-Acyl-sn-glycero-3-phosphoglycerol (n-C14:0) <-> H+ + Tetradecanoate (n-C14:0) + Glycerophosphoglycerol in the cytosol. Lysophospholipase L1 2 acylglycerophosphoglycerol n C14 0 periplasm (EC 3.1.1.5), encoded by (Aliivibrio_salmonicida_A_A25_bc69__testmultiplegenomes.RAST.CDS.3757 or Aliivibrio_salmonicida_A_A25_bc69__testmultiplegenomes.RAST.CDS.3784) or (Aliivibrio_salmonicida_A_A25_bc69__testmultiplegenomes.RAST.CDS.1714 or Aliivibrio_salmonicida_A_A25_bc69__testmultiplegenomes.RAST.CDS.2755).
- H2O + 1-Acyl-sn-glycero-3-phosphoglycerol (n-C14:1) <-> H+ + Tetradecenoate (n-C14:1) + Glycerophosphoglycerol in the cytosol. Lysophospholipase L1 2 acylglycerophosphoglycerol n C14 1 periplasm (EC 3.1.1.5), encoded by (Aliivibrio_salmonicida_A_A25_bc69__testmultiplegenomes.RAST.CDS.3784 or Aliivibrio_salmonicida_A_A25_bc69__testmultiplegenomes.RAST.CDS.3757) or (Aliivibrio_salmonicida_A_A25_bc69__testmultiplegenomes.RAST.CDS.1714 or Aliivibrio_salmonicida_A_A25_bc69__testmultiplegenomes.RAST.CDS.2755).
- H2O + 1-Acyl-sn-glycero-3-phosphoglycerol (n-C16:0) <-> H+ + Hexadecanoate (n-C16:0) + Glycerophosphoglycerol in the cytosol. Lysophospholipase L1 2 acylglycerophosphoglycerol n C16 0 periplasm (EC 3.1.1.5), encoded by (Aliivibrio_salmonicida_A_A25_bc69__testmultiplegenomes.RAST.CDS.3757 or Aliivibrio_salmonicida_A_A25_bc69__testmultiplegenomes.RAST.CDS.3784) or (Aliivibrio_salmonicida_A_A25_bc69__testmultiplegenomes.RAST.CDS.1714 or Aliivibrio_salmonicida_A_A25_bc69__testmultiplegenomes.RAST.CDS.2755).
- H2O + 1-Acyl-sn-glycero-3-phosphoglycerol (n-C16:1) <-> H+ + Hexadecenoate (n-C16:1) + Glycerophosphoglycerol in the cytosol. Lysophospholipase L1 2 acylglycerophosphoglycerol n C16 1 periplasm (EC 3.1.1.5), encoded by (Aliivibrio_salmonicida_A_A25_bc69__testmultiplegenomes.RAST.CDS.3784 or Aliivibrio_salmonicida_A_A25_bc69__testmultiplegenomes.RAST.CDS.3757) or (Aliivibrio_salmonicida_A_A25_bc69__testmultiplegenomes.RAST.CDS.1714 or Aliivibrio_salmonicida_A_A25_bc69__testmultiplegenomes.RAST.CDS.2755).
- H2O + 1-Acyl-sn-glycero-3-phosphoglycerol (n-C18:0) <-> H+ + Octadecanoate (n-C18:0) + Glycerophosphoglycerol in the cytosol. Lysophospholipase L1 2 acylglycerophosphoglycerol n C18 0 periplasm (EC 3.1.1.5), encoded by (Aliivibrio_salmonicida_A_A25_bc69__testmultiplegenomes.RAST.CDS.3757 or Aliivibrio_salmonicida_A_A25_bc69__testmultiplegenomes.RAST.CDS.3784) or (Aliivibrio_salmonicida_A_A25_bc69__testmultiplegenomes.RAST.CDS.2755 or Aliivibrio_salmonicida_A_A25_bc69__testmultiplegenomes.RAST.CDS.1714).
- H2O + 1-Acyl-sn-glycero-3-phosphoglycerol (n-C18:1) <-> H+ + Glycerophosphoglycerol + Octadecenoate (n-C18:1) in the cytosol. Lysophospholipase L1 2 acylglycerophosphoglycerol n C18 1 periplasm (EC 3.1.1.5), encoded by (Aliivibrio_salmonicida_A_A25_bc69__testmultiplegenomes.RAST.CDS.3757 or Aliivibrio_salmonicida_A_A25_bc69__testmultiplegenomes.RAST.CDS.3784) or (Aliivibrio_salmonicida_A_A25_bc69__testmultiplegenomes.RAST.CDS.1714 or Aliivibrio_salmonicida_A_A25_bc69__testmultiplegenomes.RAST.CDS.2755).
- H2O + 2-Acyl-sn-glycero-3-phosphoglycerol (n-C14:0) <-> H+ + Tetradecanoate (n-C14:0) + Glycerophosphoglycerol in the cytosol. Lysophospholipase L2 2 acylglycerophosphoglycerol n C14 0 (EC 3.1.1.5), encoded by (Aliivibrio_salmonicida_A_A25_bc69__testmultiplegenomes.RAST.CDS.3784 or Aliivibrio_salmonicida_A_A25_bc69__testmultiplegenomes.RAST.CDS.3757) or (Aliivibrio_salmonicida_A_A25_bc69__testmultiplegenomes.RAST.CDS.2755 or Aliivibrio_salmonicida_A_A25_bc69__testmultiplegenomes.RAST.CDS.1714).
- H2O + 2-Acyl-sn-glycero-3-phosphoglycerol (n-C16:1) <-> H+ + Hexadecenoate (n-C16:1) + Glycerophosphoglycerol in the cytosol. Lysophospholipase L2 2 acylglycerophosphoglycerol n C16 1 (EC 3.1.1.5), encoded by (Aliivibrio_salmonicida_A_A25_bc69__testmultiplegenomes.RAST.CDS.3784 or Aliivibrio_salmonicida_A_A25_bc69__testmultiplegenomes.RAST.CDS.3757) or (Aliivibrio_salmonicida_A_A25_bc69__testmultiplegenomes.RAST.CDS.1714 or Aliivibrio_salmonicida_A_A25_bc69__testmultiplegenomes.RAST.CDS.2755).
- H2O + 2-Acyl-sn-glycero-3-phosphoglycerol (n-C18:0) <-> H+ + Octadecanoate (n-C18:0) + Glycerophosphoglycerol in the cytosol. Lysophospholipase L2 2 acylglycerophosphoglycerol n C18 0 (EC 3.1.1.5), encoded by (Aliivibrio_salmonicida_A_A25_bc69__testmultiplegenomes.RAST.CDS.3757 or Aliivibrio_salmonicida_A_A25_bc69__testmultiplegenomes.RAST.CDS.3784) or (Aliivibrio_salmonicida_A_A25_bc69__testmultiplegenomes.RAST.CDS.1714 or Aliivibrio_salmonicida_A_A25_bc69__testmultiplegenomes.RAST.CDS.2755).
- H2O + 2-Acyl-sn-glycero-3-phosphoglycerol (n-C18:1) <-> H+ + Glycerophosphoglycerol + Octadecenoate (n-C18:1) in the cytosol. Lysophospholipase L2 2 acylglycerophosphoglycerol n C18 1 (EC 3.1.1.5), encoded by (Aliivibrio_salmonicida_A_A25_bc69__testmultiplegenomes.RAST.CDS.3784 or Aliivibrio_salmonicida_A_A25_bc69__testmultiplegenomes.RAST.CDS.3757) or (Aliivibrio_salmonicida_A_A25_bc69__testmultiplegenomes.RAST.CDS.2755 or Aliivibrio_salmonicida_A_A25_bc69__testmultiplegenomes.RAST.CDS.1714).
- H2O + 2-Acyl-sn-glycero-3-phosphoethanolamine (n-C18:1) <-> H+ + Sn-Glycero-3-phosphoethanolamine + Octadecenoate (n-C18:1) in the cytosol. Lysophospholipase L2 2 acylglycerophosphoethanolamine n C18 1 (EC 3.1.1.5), encoded by (Aliivibrio_salmonicida_A_A25_bc69__testmultiplegenomes.RAST.CDS.3757 or Aliivibrio_salmonicida_A_A25_bc69__testmultiplegenomes.RAST.CDS.3784) or (Aliivibrio_salmonicida_A_A25_bc69__testmultiplegenomes.RAST.CDS.2755 or Aliivibrio_salmonicida_A_A25_bc69__testmultiplegenomes.RAST.CDS.1714).
- H2O + 1-Acyl-sn-glycero-3-phosphoethanolamine (n-C14:0) <-> H+ + Sn-Glycero-3-phosphoethanolamine + Tetradecanoate (n-C14:0) in the cytosol. Lysophospholipase L1 2 acylglycerophosphoethanolamine n C14 0 periplasm (EC 3.1.1.5), encoded by (Aliivibrio_salmonicida_A_A25_bc69__testmultiplegenomes.RAST.CDS.3757 or Aliivibrio_salmonicida_A_A25_bc69__testmultiplegenomes.RAST.CDS.3784) or (Aliivibrio_salmonicida_A_A25_bc69__testmultiplegenomes.RAST.CDS.2755 or Aliivibrio_salmonicida_A_A25_bc69__testmultiplegenomes.RAST.CDS.1714).
- H2O + 1-Acyl-sn-glycero-3-phosphoethanolamine (n-C14:1) <-> H+ + Sn-Glycero-3-phosphoethanolamine + Tetradecenoate (n-C14:1) in the cytosol. Lysophospholipase L1 2 acylglycerophosphoethanolamine n C14 1 periplasm (EC 3.1.1.5), encoded by (Aliivibrio_salmonicida_A_A25_bc69__testmultiplegenomes.RAST.CDS.3784 or Aliivibrio_salmonicida_A_A25_bc69__testmultiplegenomes.RAST.CDS.3757) or (Aliivibrio_salmonicida_A_A25_bc69__testmultiplegenomes.RAST.CDS.2755 or Aliivibrio_salmonicida_A_A25_bc69__testmultiplegenomes.RAST.CDS.1714).
- H2O + 1-Acyl-sn-glycero-3-phosphoethanolamine (n-C16:0) <-> H+ + Hexadecanoate (n-C16:0) + Sn-Glycero-3-phosphoethanolamine in the cytosol. Lysophospholipase L1 2 acylglycerophosphoethanolamine n C16 0 periplasm (EC 3.1.1.5), encoded by (Aliivibrio_salmonicida_A_A25_bc69__testmultiplegenomes.RAST.CDS.3757 or Aliivibrio_salmonicida_A_A25_bc69__testmultiplegenomes.RAST.CDS.3784) or (Aliivibrio_salmonicida_A_A25_bc69__testmultiplegenomes.RAST.CDS.1714 or Aliivibrio_salmonicida_A_A25_bc69__testmultiplegenomes.RAST.CDS.2755).
- H2O + 1-Acyl-sn-glycero-3-phosphoethanolamine (n-C16:1) <-> H+ + Sn-Glycero-3-phosphoethanolamine + Hexadecenoate (n-C16:1) in the cytosol. Lysophospholipase L1 2 acylglycerophosphoethanolamine n C16 1 periplasm (EC 3.1.1.5), encoded by (Aliivibrio_salmonicida_A_A25_bc69__testmultiplegenomes.RAST.CDS.3757 or Aliivibrio_salmonicida_A_A25_bc69__testmultiplegenomes.RAST.CDS.3784) or (Aliivibrio_salmonicida_A_A25_bc69__testmultiplegenomes.RAST.CDS.2755 or Aliivibrio_salmonicida_A_A25_bc69__testmultiplegenomes.RAST.CDS.1714).
- H2O + 2-Acyl-sn-glycero-3-phosphoethanolamine (n-C14:0) <-> H+ + Sn-Glycero-3-phosphoethanolamine + Tetradecanoate (n-C14:0) in the cytosol. Lysophospholipase L2 2 acylglycerophosphoethanolamine n C14 0 (EC 3.1.1.5), encoded by (Aliivibrio_salmonicida_A_A25_bc69__testmultiplegenomes.RAST.CDS.3757 or Aliivibrio_salmonicida_A_A25_bc69__testmultiplegenomes.RAST.CDS.3784) or (Aliivibrio_salmonicida_A_A25_bc69__testmultiplegenomes.RAST.CDS.1714 or Aliivibrio_salmonicida_A_A25_bc69__testmultiplegenomes.RAST.CDS.2755).
- H2O + 2-Acyl-sn-glycero-3-phosphoethanolamine (n-C16:0) <-> H+ + Hexadecanoate (n-C16:0) + Sn-Glycero-3-phosphoethanolamine in the cytosol. Lysophospholipase L2 2 acylglycerophosphoethanolamine n C16 0 (EC 3.1.1.5), encoded by (Aliivibrio_salmonicida_A_A25_bc69__testmultiplegenomes.RAST.CDS.3784 or Aliivibrio_salmonicida_A_A25_bc69__testmultiplegenomes.RAST.CDS.3757) or (Aliivibrio_salmonicida_A_A25_bc69__testmultiplegenomes.RAST.CDS.2755 or Aliivibrio_salmonicida_A_A25_bc69__testmultiplegenomes.RAST.CDS.1714).
- H2O + 2-Acyl-sn-glycero-3-phosphoethanolamine (n-C16:1) <-> H+ + Sn-Glycero-3-phosphoethanolamine + Hexadecenoate (n-C16:1) in the cytosol. Lysophospholipase L2 2 acylglycerophosphoethanolamine n C16 1 (EC 3.1.1.5), encoded by (Aliivibrio_salmonicida_A_A25_bc69__testmultiplegenomes.RAST.CDS.3784 or Aliivibrio_salmonicida_A_A25_bc69__testmultiplegenomes.RAST.CDS.3757) or (Aliivibrio_salmonicida_A_A25_bc69__testmultiplegenomes.RAST.CDS.1714 or Aliivibrio_salmonicida_A_A25_bc69__testmultiplegenomes.RAST.CDS.2755).
- H2O + 2-Acyl-sn-glycero-3-phosphoethanolamine (n-C18:0) <-> H+ + Sn-Glycero-3-phosphoethanolamine + Octadecanoate (n-C18:0) in the cytosol. Lysophospholipase L2 2 acylglycerophosphoethanolamine n C18 0 (EC 3.1.1.5), encoded by (Aliivibrio_salmonicida_A_A25_bc69__testmultiplegenomes.RAST.CDS.3784 or Aliivibrio_salmonicida_A_A25_bc69__testmultiplegenomes.RAST.CDS.3757) or (Aliivibrio_salmonicida_A_A25_bc69__testmultiplegenomes.RAST.CDS.1714 or Aliivibrio_salmonicida_A_A25_bc69__testmultiplegenomes.RAST.CDS.2755).
- H2O + 1,2-dioctadecanoyl-sn-glycerol 3-phosphate <-> H+ + Octadecanoate (n-C18:0) + 2-octadecanoyl-sn-glycerol 3-phosphate in the cytosol. Phospholipase A1 phosphatidate n C18 0 periplasm (EC 3.1.1.32), encoded by Aliivibrio_salmonicida_A_A25_bc69__testmultiplegenomes.RAST.CDS.1045.
- ATP + CoA + Hexadecenoate (n-C16:1) -> Diphosphate + AMP + Hexadecenoyl-CoA (n-C16:1CoA) in the cytosol. fatty acid CoA ligase hexadecenoate peroxisomal, encoded by Aliivibrio_salmonicida_A_A25_bc69__testmultiplegenomes.RAST.CDS.869 or Aliivibrio_salmonicida_A_A25_bc69__testmultiplegenomes.RAST.CDS.2547 or Aliivibrio_salmonicida_A_A25_bc69__testmultiplegenomes.RAST.CDS.2539 or Aliivibrio_salmonicida_A_A25_bc69__testmultiplegenomes.RAST.CDS.519.
- ATP + CoA + Octadecenoate (n-C18:1) -> Diphosphate + AMP + Octadecenoyl-CoA (n-C18:1CoA) in the cytosol. fatty acid CoA ligase octadecenoate, encoded by Aliivibrio_salmonicida_A_A25_bc69__testmultiplegenomes.RAST.CDS.519 or Aliivibrio_salmonicida_A_A25_bc69__testmultiplegenomes.RAST.CDS.2539 or Aliivibrio_salmonicida_A_A25_bc69__testmultiplegenomes.RAST.CDS.2547 or Aliivibrio_salmonicida_A_A25_bc69__testmultiplegenomes.RAST.CDS.869.
- alipp + Phosphatidylethanolamine (dihexadecanoyl, n-C16:0) <-> H+ + 2-Acyl-sn-glycero-3-phosphoethanolamine (n-C16:0) + lipp in the cytosol. apolipoprotein N acyltransferase phosphatidylethanolamine periplasm, encoded by Aliivibrio_salmonicida_A_A25_bc69__testmultiplegenomes.RAST.CDS.769.
- Glycerol 3-phosphate + CDP-1,2-dihexadec-9-enoylglycerol <-> CMP + Phosphatidylglycerophosphate (dihexadec-9-enoyl, n-C16:1) in the cytosol. Phosphatidylglycerol synthase n C16 1 (EC 2.7.8.5), encoded by Aliivibrio_salmonicida_A_A25_bc69__testmultiplegenomes.RAST.CDS.950.
- H2O + Phosphatidylglycerophosphate (dihexadec-9-enoyl, n-C16:1) -> H+ + Phosphate + Phosphatidylglycerol (dihexadec-9-enoyl, n-C16:1) in the cytosol. phosphatidylglycerol phosphate phosphatase periplasm n C16 1 (EC 3.1.3.27), encoded by Aliivibrio_salmonicida_A_A25_bc69__testmultiplegenomes.RAST.CDS.717 or Aliivibrio_salmonicida_A_A25_bc69__testmultiplegenomes.RAST.CDS.1057.
- Glycerol 3-phosphate + CDP-1,2-dioctadecanoylglycerol <-> CMP + Phosphatidylglycerophosphate (dioctadecanoyl, n-C18:0) in the cytosol. Phosphatidylglycerol synthase n C18 0 (EC 2.7.8.5), encoded by Aliivibrio_salmonicida_A_A25_bc69__testmultiplegenomes.RAST.CDS.950.
- H2O + Phosphatidylglycerophosphate (dioctadecanoyl, n-C18:0) -> H+ + Phosphate + Phosphatidylglycerol (dioctadecanoyl, n-C18:0) in the cytosol. phosphatidylglycerol phosphate phosphatase periplasm n C18 0 (EC 3.1.3.27), encoded by Aliivibrio_salmonicida_A_A25_bc69__testmultiplegenomes.RAST.CDS.717 or Aliivibrio_salmonicida_A_A25_bc69__testmultiplegenomes.RAST.CDS.1057.
- 2 Phosphatidylglycerol (dioctadecanoyl, n-C18:0) -> Glycerol + Cardiolipin (tetraoctadecanoyl, n-C18:0) in the cytosol. stearoyl cardiolipin synthase, encoded by unknown gene.
- H+ + Glycerol 3-phosphate + Palmitoyl-CoA (n-C16:0CoA) -> CoA + 1-hexadecanoyl-sn-glycerol 3-phosphate in the cytosol. glycerol 3 phosphate acyl coa acyltransferase 16 0 (EC 2.3.1.15), encoded by Aliivibrio_salmonicida_A_A25_bc69__testmultiplegenomes.RAST.CDS.2717.
- Glycerol 3-phosphate + Tetradecanoyl-CoA (n-C14:0CoA) -> CoA + 1-tetradecanoyl-sn-glycerol 3-phosphate in the cytosol. myristoyl glycerol 3 phosphate O acyltransferase (EC 2.3.1.15), encoded by Aliivibrio_salmonicida_A_A25_bc69__testmultiplegenomes.RAST.CDS.2717.
- Glycerol 3-phosphate + cdpdihpdecg <-> CMP + pgpi17 in the cytosol. isoheptadecanoyl CDPdiacylglycerol sn glycerol 3 phosphate 3 phosphatidyltransferase (EC 2.7.8.5), encoded by Aliivibrio_salmonicida_A_A25_bc69__testmultiplegenomes.RAST.CDS.950.
- H2O + pgpi17 -> H+ + Phosphate + pgi17 in the cytosol. isoheptadecanoyl Phosphatidylglycerophosphate phosphohydrolase (EC 3.1.3.27), encoded by Aliivibrio_salmonicida_A_A25_bc69__testmultiplegenomes.RAST.CDS.717 or Aliivibrio_salmonicida_A_A25_bc69__testmultiplegenomes.RAST.CDS.1057.
- Glycerol 3-phosphate + cdpdaihpdecg <-> CMP + pgpai17 in the cytosol. anteisoheptadecanoyl CDPdiacylglycerol sn glycerol 3 phosphate 3 phosphatidyltransferase (EC 2.7.8.5), encoded by Aliivibrio_salmonicida_A_A25_bc69__testmultiplegenomes.RAST.CDS.950.
- H2O + pgpai17 -> H+ + Phosphate + pgai17 in the cytosol. anteisoheptadecanoyl Phosphatidylglycerophosphate phosphohydrolase (EC 3.1.3.27), encoded by Aliivibrio_salmonicida_A_A25_bc69__testmultiplegenomes.RAST.CDS.717 or Aliivibrio_salmonicida_A_A25_bc69__testmultiplegenomes.RAST.CDS.1057.
- Glycerol 3-phosphate + cdpditdecg <-> CMP + pgpi14 in the cytosol. isotetradecanoyl CDPdiacylglycerol sn glycerol 3 phosphate 3 phosphatidyltransferase (EC 2.7.8.5), encoded by Aliivibrio_salmonicida_A_A25_bc69__testmultiplegenomes.RAST.CDS.950.
- H2O + pgpi14 -> H+ + Phosphate + pgi14 in the cytosol. isotetradecanoyl Phosphatidylglycerophosphate phosphohydrolase (EC 3.1.3.27), encoded by Aliivibrio_salmonicida_A_A25_bc69__testmultiplegenomes.RAST.CDS.717 or Aliivibrio_salmonicida_A_A25_bc69__testmultiplegenomes.RAST.CDS.1057.
- Glycerol 3-phosphate + cdpdipdecg <-> CMP + pgpi15 in the cytosol. isopentadecanoyl CDPdiacylglycerol sn glycerol 3 phosphate 3 phosphatidyltransferase (EC 2.7.8.5), encoded by Aliivibrio_salmonicida_A_A25_bc69__testmultiplegenomes.RAST.CDS.950.
- H2O + pgpi15 -> H+ + Phosphate + pgi15 in the cytosol. isopentadecanoyl Phosphatidylglycerophosphate phosphohydrolase (EC 3.1.3.27), encoded by Aliivibrio_salmonicida_A_A25_bc69__testmultiplegenomes.RAST.CDS.717 or Aliivibrio_salmonicida_A_A25_bc69__testmultiplegenomes.RAST.CDS.1057.
- Glycerol 3-phosphate + cdpdaipdecg <-> CMP + pgpai15 in the cytosol. anteisopentadecanoyl CDPdiacylglycerol sn glycerol 3 phosphate 3 phosphatidyltransferase (EC 2.7.8.5), encoded by Aliivibrio_salmonicida_A_A25_bc69__testmultiplegenomes.RAST.CDS.950.
- H2O + pgpai15 -> H+ + Phosphate + pgai15 in the cytosol. anteisopentadecanoyl Phosphatidylglycerophosphate phosphohydrolase (EC 3.1.3.27), encoded by Aliivibrio_salmonicida_A_A25_bc69__testmultiplegenomes.RAST.CDS.717 or Aliivibrio_salmonicida_A_A25_bc69__testmultiplegenomes.RAST.CDS.1057.
- Glycerol 3-phosphate + cdpdihdecg <-> CMP + pgpi16 in the cytosol. isohexadecanoyl CDPdiacylglycerol sn glycerol 3 phosphate 3 phosphatidyltransferase (EC 2.7.8.5), encoded by Aliivibrio_salmonicida_A_A25_bc69__testmultiplegenomes.RAST.CDS.950.
- H2O + pgpi16 -> H+ + Phosphate + pgi16 in the cytosol. isohexadecanoyl Phosphatidylglycerophosphate phosphohydrolase (EC 3.1.3.27), encoded by Aliivibrio_salmonicida_A_A25_bc69__testmultiplegenomes.RAST.CDS.717 or Aliivibrio_salmonicida_A_A25_bc69__testmultiplegenomes.RAST.CDS.1057.
- L-Serine + CDP-1,2-didodecanoylglycerol -> 2 H+ + CMP + Phosphatidylserine (didodecanoyl, n-C12:0) in the cytosol. Phosphatidylserine syntase n C12 0 (EC 2.7.8.8), encoded by Aliivibrio_salmonicida_A_A25_bc69__testmultiplegenomes.RAST.CDS.2701.
- 2 H+ + Phosphatidylserine (didodecanoyl, n-C12:0) -> CO2 + Phosphatidylethanolamine (didodecanoyl, n-C12:0) in the cytosol. Phosphatidylserine decarboxylase n C12 0 (EC 4.1.1.65), encoded by Aliivibrio_salmonicida_A_A25_bc69__testmultiplegenomes.RAST.CDS.3447 or Aliivibrio_salmonicida_A_A25_bc69__testmultiplegenomes.RAST.CDS.3454 or Aliivibrio_salmonicida_A_A25_bc69__testmultiplegenomes.RAST.CDS.2614.
- L-Serine + CDP-1,2-ditetradecanoylglycerol -> 2 H+ + CMP + Phosphatidylserine (ditetradecanoyl, n-C14:0) in the cytosol. Phosphatidylserine syntase n C14 0 (EC 2.7.8.8), encoded by Aliivibrio_salmonicida_A_A25_bc69__testmultiplegenomes.RAST.CDS.2701.
- 2 H+ + Phosphatidylserine (ditetradecanoyl, n-C14:0) -> CO2 + Phosphatidylethanolamine (ditetradecanoyl, n-C14:0) in the cytosol. Phosphatidylserine decarboxylase n C14 0 (EC 4.1.1.65), encoded by Aliivibrio_salmonicida_A_A25_bc69__testmultiplegenomes.RAST.CDS.2614 or Aliivibrio_salmonicida_A_A25_bc69__testmultiplegenomes.RAST.CDS.3447 or Aliivibrio_salmonicida_A_A25_bc69__testmultiplegenomes.RAST.CDS.3454.
- L-Serine + CDP-1,2-ditetradec-7-enoylglycerol -> 2 H+ + CMP + Phosphatidylserine (ditetradec-7-enoyl, n-C14:1) in the cytosol. Phosphatidylserine syntase n C14 1 (EC 2.7.8.8), encoded by Aliivibrio_salmonicida_A_A25_bc69__testmultiplegenomes.RAST.CDS.2701.
- 2 H+ + Phosphatidylserine (ditetradec-7-enoyl, n-C14:1) -> CO2 + Phosphatidylethanolamine (ditetradec-7-enoyl, n-C14:1) in the cytosol. Phosphatidylserine decarboxylase n C14 1 (EC 4.1.1.65), encoded by Aliivibrio_salmonicida_A_A25_bc69__testmultiplegenomes.RAST.CDS.3454 or Aliivibrio_salmonicida_A_A25_bc69__testmultiplegenomes.RAST.CDS.3447 or Aliivibrio_salmonicida_A_A25_bc69__testmultiplegenomes.RAST.CDS.2614.
- L-Serine + CDP-1,2-dihexadecanoylglycerol -> 2 H+ + CMP + Phosphatidylserine (dihexadecanoyl, n-C16:0) in the cytosol. Phosphatidylserine syntase n C16 0 (EC 2.7.8.8), encoded by Aliivibrio_salmonicida_A_A25_bc69__testmultiplegenomes.RAST.CDS.2701.
- 2 H+ + Phosphatidylserine (dihexadecanoyl, n-C16:0) -> CO2 + Phosphatidylethanolamine (dihexadecanoyl, n-C16:0) in the cytosol. Phosphatidylserine decarboxylase n C16 0 (EC 4.1.1.65), encoded by Aliivibrio_salmonicida_A_A25_bc69__testmultiplegenomes.RAST.CDS.3447 or Aliivibrio_salmonicida_A_A25_bc69__testmultiplegenomes.RAST.CDS.3454 or Aliivibrio_salmonicida_A_A25_bc69__testmultiplegenomes.RAST.CDS.2614.
- L-Serine + CDP-1,2-dihexadec-9-enoylglycerol -> 2 H+ + CMP + Phosphatidylserine (dihexadec-9-enoyl, n-C16:1) in the cytosol. Phosphatidylserine syntase n C16 1 (EC 2.7.8.8), encoded by Aliivibrio_salmonicida_A_A25_bc69__testmultiplegenomes.RAST.CDS.2701.
- 2 H+ + Phosphatidylserine (dihexadec-9-enoyl, n-C16:1) -> CO2 + Phosphatidylethanolamine (dihexadec-9enoyl, n-C16:1) in the cytosol. Phosphatidylserine decarboxylase n C16 1 (EC 4.1.1.65), encoded by Aliivibrio_salmonicida_A_A25_bc69__testmultiplegenomes.RAST.CDS.3447 or Aliivibrio_salmonicida_A_A25_bc69__testmultiplegenomes.RAST.CDS.3454 or Aliivibrio_salmonicida_A_A25_bc69__testmultiplegenomes.RAST.CDS.2614.
- L-Serine + CDP-1,2-dioctadecanoylglycerol -> 2 H+ + CMP + Phosphatidylserine (dioctadecanoyl, n-C18:0) in the cytosol. Phosphatidylserine syntase n C18 0 (EC 2.7.8.8), encoded by Aliivibrio_salmonicida_A_A25_bc69__testmultiplegenomes.RAST.CDS.2701.
- 2 H+ + Phosphatidylserine (dioctadecanoyl, n-C18:0) -> CO2 + Phosphatidylethanolamine (dioctadecanoyl, n-C18:0) in the cytosol. Phosphatidylserine decarboxylase n C18 0 (EC 4.1.1.65), encoded by Aliivibrio_salmonicida_A_A25_bc69__testmultiplegenomes.RAST.CDS.3447 or Aliivibrio_salmonicida_A_A25_bc69__testmultiplegenomes.RAST.CDS.3454 or Aliivibrio_salmonicida_A_A25_bc69__testmultiplegenomes.RAST.CDS.2614.
- L-Serine + cdpdihpdecg -> 2 H+ + CMP + psi17 in the cytosol. isoheptadecanoyl CDPdiacylglycerol serine O phosphatidyltransferase (EC 2.7.8.8), encoded by Aliivibrio_salmonicida_A_A25_bc69__testmultiplegenomes.RAST.CDS.2701.
- 2 H+ + psi17 -> CO2 + pei17 in the cytosol. isoheptadecanoyl phosphatidylserine decarboxylase (EC 4.1.1.65), encoded by Aliivibrio_salmonicida_A_A25_bc69__testmultiplegenomes.RAST.CDS.2614 or Aliivibrio_salmonicida_A_A25_bc69__testmultiplegenomes.RAST.CDS.3447 or Aliivibrio_salmonicida_A_A25_bc69__testmultiplegenomes.RAST.CDS.3454.